Cofactor and Prosthetic Group Biosynthesis in an organism or community that the file does not name (part 1 of 2)
Subsystem of sma_target_model_sco (kaist-sbml/gem), a genome-scale metabolic model of an organism or community that the file does not name. It holds 197 reactions and 185 genes.

1. 4-amino-4-deoxychorismate synthase, EC 2.6.1.85
   chorismate + L-Glutamine → L-Glutamate + 4-amino-4-deoxychorismate  (cytoplasm)
   Genes: SAP1_RS22490 or SAP1_RS06405

2. 4-aminobenzoate synthase, EC 4.1.3.38
   4-amino-4-deoxychorismate → 4-Aminobenzoate + Pyruvate + H+  (cytoplasm)

3. dihydropteroate synthase, EC 2.5.1.15
   4-Aminobenzoate + 6-hydroxymethyl-dihydropterin pyrophosphate → Diphosphate + Dihydropteroate  (cytoplasm)
   Genes: SAP1_RS24205

4. dihydrofolate synthase, EC 6.3.2.12, 6.3.2.17
   Dihydropteroate + ATP + L-Glutamate → Phosphate + H+ + 7,8-Dihydrofolate + ADP  (cytoplasm)
   Genes: SAP1_RS28210

5. dihydrofolate reductase, EC 1.5.1.3
   Nicotinamide adenine dinucleotide phosphate - reduced + 7,8-Dihydrofolate + H+ ⇌ Nicotinamide adenine dinucleotide phosphate + 5,6,7,8-Tetrahydrofolate  (cytoplasm)

6. 1-deoxy-D-xylulose 5-phosphate synthase, EC 2.2.1.7
   Glyceraldehyde 3-phosphate + H+ + Pyruvate → CO2 + 1-deoxy-D-xylulose 5-phosphate  (cytoplasm)
   Genes: SAP1_RS10005 or SAP1_RS11800 or SAP1_RS08750

7. 1-deoxy-D-xylulose reductoisomerase, EC 1.1.1.267
   1-deoxy-D-xylulose 5-phosphate + Nicotinamide adenine dinucleotide phosphate - reduced + H+ → Nicotinamide adenine dinucleotide phosphate + 2-C-methyl-D-erythritol 4-phosphate  (cytoplasm)
   Genes: SAP1_RS13410

8. 2-C-methyl-D-erythritol 4-phosphate cytidylyltransferase, EC 2.7.7.60
   H+ + 2-C-methyl-D-erythritol 4-phosphate + CTP → 4-(cytidine 5'-diphospho)-2-C-methyl-D-erythritol + Diphosphate  (cytoplasm)
   Genes: SAP1_RS20565

9. 4-(cytidine 5'-diphospho)-2-C-methyl-D-erythritol kinase, EC 2.7.1.148
   4-(cytidine 5'-diphospho)-2-C-methyl-D-erythritol + ATP → H+ + 2-phospho-4-(cytidine 5'-diphospho)-2-C-methyl-D-erythritol + ADP  (cytoplasm)
   Genes: SAP1_RS18590

10. 2-C-methyl-D-erythritol 2,4-cyclodiphosphate synthase, EC 4.6.1.12
   2-phospho-4-(cytidine 5'-diphospho)-2-C-methyl-D-erythritol → 2-C-methyl-D-erythritol 2,4-cyclodiphosphate + CMP  (cytoplasm)
   Genes: SAP1_RS20560

11. 2C-methyl-D-erythritol 2,4 cyclodiphosphate dehydratase
   2-C-methyl-D-erythritol 2,4-cyclodiphosphate + Nicotinamide adenine dinucleotide - reduced → 1-hydroxy-2-methyl-2-(E)-butenyl 4-diphosphate + Nicotinamide adenine dinucleotide + H2O  (cytoplasm)
   Genes: SAP1_RS13400 or SAP1_RS08755

12. 1-hydroxy-2-methyl-2-(E)-butenyl 4-diphosphate reductase (dmpp), EC 1.17.1.2
   1-hydroxy-2-methyl-2-(E)-butenyl 4-diphosphate + H+ + Nicotinamide adenine dinucleotide - reduced → H2O + Dimethylallyl diphosphate + Nicotinamide adenine dinucleotide  (cytoplasm)
   Genes: SAP1_RS16685

13. dimethylallyltranstransferase, EC 2.5.1.1
   Isopentenyl diphosphate + Dimethylallyl diphosphate → Geranyl diphosphate + Diphosphate  (cytoplasm)
   Genes: SAP1_RS05630 or SAP1_RS15620 or SAP1_RS15665 or SAP1_RS06165 or SAP1_RS08775

14. geranyltranstransferase, EC 2.5.1.10
   Geranyl diphosphate + Isopentenyl diphosphate → Farnesyl diphosphate + Diphosphate  (cytoplasm)
   Genes: SAP1_RS05630 or SAP1_RS15620 or SAP1_RS15665 or SAP1_RS06165 or SAP1_RS08775

15. farnesyltranstransferase, EC 2.5.1.29
   Isopentenyl diphosphate + Farnesyl diphosphate → Geranylgeranyl diphosphate + Diphosphate  (cytoplasm)
   Genes: SAP1_RS05630 or SAP1_RS15620 or SAP1_RS15665 or SAP1_RS06165 or SAP1_RS08775

16. geranylgeranyltranstransferase, EC 2.5.1.81
   Geranylgeranyl diphosphate + Isopentenyl diphosphate → Diphosphate + all-trans-Pentaprenyl diphosphate  (cytoplasm)
   Genes: SAP1_RS25180 or SAP1_RS15620 or SAP1_RS08775

17. trans-pentaprenyltranstransferase
   all-trans-Pentaprenyl diphosphate + Isopentenyl diphosphate → all-trans-Hexaprenyl diphosphate + Diphosphate  (cytoplasm)
   Genes: SAP1_RS25180 or SAP1_RS15620 or SAP1_RS08775

18. trans-hexaprenyltranstransferase, EC 2.5.1.-
   all-trans-Hexaprenyl diphosphate + Isopentenyl diphosphate → all-trans-Heptaprenyl diphosphate + Diphosphate  (cytoplasm)
   Genes: SAP1_RS25180 or SAP1_RS15620 or SAP1_RS08775

19. trans-hexaprenyltranstransferase
   all-trans-Heptaprenyl diphosphate + Isopentenyl diphosphate → Diphosphate + all-trans-Octaprenyl diphosphate  (cytoplasm)
   Genes: SAP1_RS25180 or SAP1_RS15620 or SAP1_RS08775

20. trans-octaprenyltranstransferase
   Isopentenyl diphosphate + all-trans-Octaprenyl diphosphate → all-trans-Nonaprenyl diphosphate + Diphosphate  (cytoplasm)
   Genes: SAP1_RS25180 or SAP1_RS15620 or SAP1_RS08775

21. 1,4-dihydroxy-2-naphthoate nonaprenyltransferase
   1,4-Dihydroxy-2-naphthoate + all-trans-Nonaprenyl diphosphate + H+ → 2-Demethylmenaquinol 9 + Diphosphate + CO2  (cytoplasm)

22. S-adenosylmethione:2-demthylmenaquinole methyltransferase (menaquinone 9)
   2-Demethylmenaquinol 9 + S-Adenosyl-L-methionine → H+ + Menaquinol 9 + S-Adenosyl-L-homocysteine  (cytoplasm)
   Genes: SAP1_RS25010

23. Heme O synthase, EC 2.5.1.-
   H2O + Protoheme + Farnesyl diphosphate → Heme O + Diphosphate  (cytoplasm)
   Genes: SAP1_RS32580

24. Heme A synthase, EC 1.3
   Heme O + H2O → 4 H+ + Heme A  (cytoplasm)
   Genes: SAP1_RS32600

25. Undecaprenyl diphosphate synthase, EC 2.5.1, 2.5.1.31, 2.5.1.
   8 Isopentenyl diphosphate + Farnesyl diphosphate → Undecaprenyl diphosphate + 8 Diphosphate  (cytoplasm)
   Genes: SAP1_RS29125 or SAP1_RS16820

26. isopentenyl-diphosphate D-isomerase, EC 5.3.3.2
   Isopentenyl diphosphate ⇌ Dimethylallyl diphosphate  (cytoplasm)
   Genes: SAP1_RS08835

27. 1-hydroxy-2-methyl-2-(E)-butenyl 4-diphosphate reductase (ipdp), EC 1.17.1.2
   1-hydroxy-2-methyl-2-(E)-butenyl 4-diphosphate + H+ + Nicotinamide adenine dinucleotide - reduced → H2O + Isopentenyl diphosphate + Nicotinamide adenine dinucleotide  (cytoplasm)
   Genes: SAP1_RS16685

28. thiazole phosphate synthesis
   ATP + dehydroglycine + 1-deoxy-D-xylulose 5-phosphate + Nicotinamide adenine dinucleotide phosphate - reduced + H+ + IscS with bound sulfur → AMP + IscS sulfur acceptor protein + Diphosphate + 2 H2O + CO2 + 4-Methyl-5-(2-phosphoethyl)-thiazole + Nicotinamide adenine dinucleotide phosphate  (cytoplasm)
   Genes: SAP1_RS31460 and SAP1_RS15305 and SAP1_RS31220 and SAP1_RS14395

29. thiamine-phosphate diphosphorylase, EC 2.5.1.3
   2-Methyl-4-amino-5-hydroxymethylpyrimidine diphosphate + 4-Methyl-5-(2-phosphoethyl)-thiazole + H+ → Thiamin monophosphate + Diphosphate  (cytoplasm)
   Genes: SAP1_RS31485

30. thiamine-phosphate kinase, EC 2.7.4.16
   ATP + Thiamin monophosphate → Thiamine diphosphate + ADP  (cytoplasm)
   Genes: SAP1_RS13970

31. ISC/NIF Cysteine desulfuration
   IscS sulfur acceptor protein + L-Cysteine → L-Alanine + IscS with bound sulfur  (cytoplasm)
   Genes: SAP1_RS15305 or SAP1_RS31220 or SAP1_RS14395

32. alanine transaminase
   Pyridoxal 5'-phosphate + L-Alanine → Pyridoxamine 5'-phosphate + Pyruvate  (cytoplasm)
   Genes: SAP1_RS07935 or SAP1_RS14495 or SAP1_RS17750 or SAP1_RS15155

33. pyridoxamine 5'-phosphate oxidase, EC 1.4.3.5
   H2O + O2 + Pyridoxamine 5'-phosphate → Hydrogen peroxide + Pyridoxal 5'-phosphate + Ammonium  (cytoplasm)
   Genes: SAP1_RS20010

34. D-alanine transaminase
   D-Alanine + Pyridoxal 5'-phosphate → Pyridoxamine 5'-phosphate + Pyruvate  (cytoplasm)
   Genes: SAP1_RS07935 or SAP1_RS14495 or SAP1_RS17750 or SAP1_RS15155

35. 8-amino-7-oxononanoate synthase, EC 2.3.1.47
   Pimeloyl-[acyl-carrier protein] + L-Alanine → acyl carrier protein + 8-Amino-7-oxononanoate + CO2  (cytoplasm)
   Genes: SAP1_RS08655 or SAP1_RS00965 or SAP1_RS36535

36. adenosylmethionine-8-amino-7-oxononanoate transaminase, EC 2.6.1.62
   S-Adenosyl-L-methionine + 8-Amino-7-oxononanoate ⇌ S-Adenosyl-4-methylthio-2-oxobutanoate + 7,8-Diaminononanoate  (cytoplasm)
   Genes: SAP1_RS23595 or SAP1_RS17755 or SAP1_RS13645 or SAP1_RS36525

37. dethiobiotin synthase, EC 6.3.3.3
   ATP + 7,8-Diaminononanoate + CO2 → Phosphate + 3 H+ + Dethiobiotin + ADP  (cytoplasm)
   Genes: SAP1_RS36520

38. Biotin synthase
   S-Adenosyl-L-methionine + [2Fe-2S] iron-sulfur cluster + Dethiobiotin → 5'-Deoxyadenosine + [2Fe-1S] desulfurated iron-sulfur cluster + Biotin + L-Methionine + H+  (cytoplasm)
   Genes: SAP1_RS36530

39. SUF [2Fe-2S] regeneration
   ATP + SufSE with bound sulfur + [2Fe-1S] desulfurated iron-sulfur cluster + H2O + SufBCD scaffold complex → SufBCD with bound [2Fe-2S] cluster + Phosphate + SufSE sulfur acceptor complex + ADP + 5 H+  (cytoplasm)
   Genes: SAP1_RS32645 and SAP1_RS31275 and SAP1_RS32640 and SAP1_RS32630 and SAP1_RS32625

40. SUF [2Fe-2S] Synthesis II
   ATP + 2 SufSE with bound sulfur + SufBCD with bound [2Fe-2S] cluster + Flavin adenine dinucleotide reduced + 2 Fe2+ + H2O → Phosphate + Flavin adenine dinucleotide oxidized + 2 SufSE sulfur acceptor complex + 7 H+ + SufBCD with two bound [2Fe-2S] clusters + ADP  (cytoplasm)
   Genes: SAP1_RS32645 and SAP1_RS31275 and SAP1_RS32640 and SAP1_RS32630 and SAP1_RS32625

41. SUF [4Fe-4S] Reduction
   SufBCD with two bound [2Fe-2S] clusters + 2 H+ + Flavin adenine dinucleotide reduced → Flavin adenine dinucleotide oxidized + SufBCD with bound [4Fe-4S] cluster  (cytoplasm)
   Genes: SAP1_RS32640 and SAP1_RS32630 and SAP1_RS32625

42. SUF [4Fe-4S] Transfer
   SufBCD with bound [4Fe-4S] cluster + 4 H+ → [4Fe-4S] iron-sulfur cluster + SufBCD scaffold complex  (cytoplasm)
   Genes: SAP1_RS32640 and SAP1_RS32630 and SAP1_RS32625

43. Lipoate synthase
   [4Fe-4S] iron-sulfur cluster + octanoate (protein bound) + 2 S-Adenosyl-L-methionine + Nicotinamide adenine dinucleotide → lipoate (protein bound) + 2 Fe2+ + [2Fe-2S] iron-sulfur cluster + 2 5'-Deoxyadenosine + 2 L-Methionine + Nicotinamide adenine dinucleotide - reduced  (cytoplasm)
   Genes: SAP1_RS31040

44. 5'-deoxyadenosine nuclosidase
   H2O + 5'-Deoxyadenosine → 5'-deoxyribose + Adenine  (cytoplasm)

45. Ferrochelatase, EC 4.99.1.1
   Protoporphyrin + Fe2+ → Protoheme + 2 H+  (cytoplasm)
   Genes: SAP1_RS12605

46. SUF [2Fe-2S] Synthesis
   ATP + H2O + 2 SufSE with bound sulfur + SufBCD scaffold complex + 2 Fe2+ + Flavin adenine dinucleotide reduced → SufBCD with bound [2Fe-2S] cluster + Phosphate + Flavin adenine dinucleotide oxidized + 2 SufSE sulfur acceptor complex + 7 H+ + ADP  (cytoplasm)
   Genes: SAP1_RS32645 and SAP1_RS31275 and SAP1_RS32640 and SAP1_RS32630 and SAP1_RS32625

47. SUF [2Fe-2S] Transfer
   SufBCD with bound [2Fe-2S] cluster + 4 H+ → [2Fe-2S] iron-sulfur cluster + SufBCD scaffold complex  (cytoplasm)
   Genes: SAP1_RS32640 and SAP1_RS32630 and SAP1_RS32625

48. SUF Cysteine desulfuration
   L-Cysteine + SufSE sulfur acceptor complex → SufSE with bound sulfur + L-Alanine  (cytoplasm)
   Genes: SAP1_RS32645 or SAP1_RS31275

49. sirohydrochlorin ferrochelatase, EC 4.99.1.4
   sirohydrochlorin + Fe2+ → 3 H+ + Siroheme  (cytoplasm)
   Genes: SAP1_RS34990

50. biotin-[acetyl-CoA-carboxylase] ligase, EC 6.2.1.11, 6.3.4.10, 6.3.4.11
   H+ + ATP + Biotin → Biotinyl-5'-AMP + Diphosphate  (cytoplasm)
   Genes: SAP1_RS17300

51. acyl-carrier-protein phosphodiesterase, EC 3.1.4.14
   acyl carrier protein + H2O → Pantetheine 4'-phosphate + apoprotein + H+  (cytoplasm)
   Genes: SAP1_RS22540

52. acyl-carrier protein synthase, EC 2.7.8.7
   apoprotein + Coenzyme A → H+ + Adenosine 3',5'-bisphosphate + acyl carrier protein  (cytoplasm)
   Genes: SAP1_RS25695

53. pantetheine-phosphate adenylyltransferase, EC 2.7.7.3
   ATP + Pantetheine 4'-phosphate + H+ → Dephospho-CoA + Diphosphate  (cytoplasm)
   Genes: SAP1_RS13935

54. dephospho-CoA kinase, EC 2.7.1.24
   ATP + Dephospho-CoA → H+ + ADP + Coenzyme A  (cytoplasm)
   Genes: SAP1_RS32180

55. MoaD sulfuration (nadh, assumed)
   Nicotinamide adenine dinucleotide - reduced + IscS with bound sulfur + MoaD Protein with bound AMP → AMP + IscS sulfur acceptor protein + MoaD Protein with thiocarboxylate + Nicotinamide adenine dinucleotide  (cytoplasm)
   Genes: SAP1_RS15935 and SAP1_RS15305 and SAP1_RS31220 and SAP1_RS14395

56. molybdopterin synthase
   Cu2+ + 2 MoaD Protein with thiocarboxylate + cyclic pyranopterin monophosphate → 2 MoaD Protein with carboxylate + 5 H+ + molybdopterin  (cytoplasm)
   Genes: SAP1_RS15935

57. molybdopterin synthase sulfurylase
   H+ + MoaD Protein with carboxylate + ATP → MoaD Protein with bound AMP + Diphosphate  (cytoplasm)
   Genes: SAP1_RS16050

58. molybdopterin adenylyltransferase, EC 2.7.7.75
   ATP + molybdopterin + H+ → adenylated molybdopterin + Diphosphate  (cytoplasm)
   Genes: SAP1_RS19020

59. bis-molybdenum cofactor synthase
   molybdenum cofactor + adenylated molybdopterin → AMP + Cu2+ + bis-molybdenum cofactor  (cytoplasm)
   Genes: SAP1_RS19030

60. bis-molybdopterin guanine dinucleotide synthase (single GDP)
   bis-molybdenum cofactor + GTP + H+ → bis-molybdopterin mono-guanine dinucleotide + Diphosphate  (cytoplasm)
   Genes: SAP1_RS22645

61. bis-molybdopterin guanine dinucleotide synthase
   GTP + bis-molybdopterin mono-guanine dinucleotide + H+ → Diphosphate + bis-molybdopterin guanine dinucleotide  (cytoplasm)
   Genes: SAP1_RS22645

62. tungsten bispterin cofactor synthase
   tungsten binding cofactor + adenylated molybdopterin → Cu2+ + tungsten bispterin cofactor + AMP  (cytoplasm)
   Genes: SAP1_RS19030

63. tungsten bispterin guanine dinucleotide synthase (single GDP)
   tungsten bispterin cofactor + H+ + GTP → Diphosphate + tungsten bispterin cofactor mono-guanine dinucleotide  (cytoplasm)
   Genes: SAP1_RS22645

64. tungsten bispterin guanine dinucleotide synthase
   GTP + H+ + tungsten bispterin cofactor mono-guanine dinucleotide → tungsten bispterin cofactor guanine dinucleotide + Diphosphate  (cytoplasm)
   Genes: SAP1_RS22645

65. molybdenum cofactor synthase
   Molybdate + adenylated molybdopterin + 2 H+ → AMP + H2O + Cu2+ + molybdenum cofactor  (cytoplasm)
   Genes: SAP1_RS19030

66. molybdopterin guanine dinucleotide synthase
   GTP + H+ + molybdenum cofactor → molybdopterin guanine dinucleotide + Diphosphate  (cytoplasm)
   Genes: SAP1_RS22645

67. tungsten pterin cofactor synthase
   2 H+ + tungstate + adenylated molybdopterin → AMP + H2O + Cu2+ + tungsten binding cofactor  (cytoplasm)
   Genes: SAP1_RS19030

68. Glutamyl-tRNA synthetase, EC 6.1.1, 6.1.1.17, 6.1.1.24
   ATP + tRNA (Glu) + L-Glutamate → AMP + L-Glutamyl-tRNA(Glu) + Diphosphate  (cytoplasm)
   Genes: SAP1_RS14075

69. glutamyl-tRNA reductase, EC 1.2.1.70
   L-Glutamyl-tRNA(Glu) + Nicotinamide adenine dinucleotide phosphate - reduced + H+ → Nicotinamide adenine dinucleotide phosphate + L-Glutamate 1-semialdehyde + tRNA (Glu)  (cytoplasm)
   Genes: SAP1_RS24555

70. glutamate-1-semialdehyde aminotransferase, EC 5.4.3.8
   L-Glutamate 1-semialdehyde ⇌ 5-Amino-4-oxopentanoate  (cytoplasm)
   Genes: SAP1_RS24830

71. porphobilinogen synthase, EC 4.2.1.24
   2 5-Amino-4-oxopentanoate → H+ + 2 H2O + Porphobilinogen  (cytoplasm)
   Genes: SAP1_RS24570

72. hydroxymethylbilane synthase, EC 2.5.1.61, 4.3.1.8
   4 Porphobilinogen + H2O → 4 Ammonium + Hydroxymethylbilane  (cytoplasm)
   Genes: SAP1_RS24560 or SAP1_RS05710

73. uroporphyrinogen-III synthase, EC 4.2.1.75
   Hydroxymethylbilane → Uroporphyrinogen III + H2O  (cytoplasm)
   Genes: SAP1_RS24565

74. uroporphyrinogen methyltransferase, EC 2.1.1.107
   2 S-Adenosyl-L-methionine + Uroporphyrinogen III → 2 S-Adenosyl-L-homocysteine + dihydrosirohydrochlorin + H+  (cytoplasm)
   Genes: SAP1_RS34990

75. precorrin-2 C20-methyltransferase, EC 2.1.1.130
   S-Adenosyl-L-methionine + dihydrosirohydrochlorin → S-Adenosyl-L-homocysteine + H+ + Precorrin 3A  (cytoplasm)
   Genes: SAP1_RS33055

76. precorrin-3B synthase
   Precorrin 3A + 0.5 O2 + H+ → Precorrin 3B  (cytoplasm)

77. precorrin-3B C17-methyltransferase, EC 2.1.1.131
   Precorrin 3B + S-Adenosyl-L-methionine → S-Adenosyl-L-homocysteine + Precorrin 4 + 3 H+  (cytoplasm)
   Genes: SAP1_RS33035

78. precorrin-4 C11-methyltransferase, EC 2.1.1.133
   S-Adenosyl-L-methionine + Precorrin 4 → S-Adenosyl-L-homocysteine + H+ + Precorrin 5  (cytoplasm)
   Genes: SAP1_RS33045

79. precorrin-6A synthase
   H2O + S-Adenosyl-L-methionine + Precorrin 5 → Precorrin 6A + Acetate + S-Adenosyl-L-homocysteine + H+  (cytoplasm)
   Genes: SAP1_RS08510

80. precorrin-6A reductase, EC 1.3.1.54
   Nicotinamide adenine dinucleotide phosphate - reduced + Precorrin 6A + H+ → Precorrin 6B + Nicotinamide adenine dinucleotide phosphate  (cytoplasm)
   Genes: SAP1_RS08520

81. precorrin-6Y C5,15-methyltransferase (decarboxylating), EC 2.1.1.132
   Precorrin 6B + 2 S-Adenosyl-L-methionine → Precorrin 8 + 2 H+ + 2 S-Adenosyl-L-homocysteine + CO2  (cytoplasm)
   Genes: SAP1_RS34980 or SAP1_RS33040

82. precorrin-8X methylmutase, EC 5.4.99.61
   Precorrin 8 + H+ → Hydrogenobyrinate  (cytoplasm)
   Genes: SCO3282

83. hydrogenobyrinic acid a,c-diamide synthase (glutamine-hydrolysing)
   2 ATP + Hydrogenobyrinate + H2O + 2 L-Glutamine → 2 L-Glutamate + 2 H+ + 2 ADP + Hydrogenobyrinate a,c diamide + Diphosphate  (cytoplasm)
   Genes: SAP1_RS33060

84. O-Phospho-4-hydroxy-L-threonine:2-oxoglutarate aminotransferase, EC 2.6.1.52
   2-Oxo-3-hydroxy-4-phosphobutanoate + L-Glutamate ⇌ 2-Oxoglutarate + O-Phospho-4-hydroxy-L-threonine  (cytoplasm)
   Genes: SAP1_RS20125

85. 4-Hydroxy-L-threonine synthase, EC 4.2.3, 4.2.3.1
   H2O + O-Phospho-4-hydroxy-L-threonine → 4-Hydroxy-L-threonine + Phosphate  (cytoplasm)
   Genes: SAP1_RS15200 or SAP1_RS20380

86. cobaltochelatase, EC 6.6.1.2
   ATP + Co2+ + H2O + Hydrogenobyrinate a,c diamide → Cob(II)yrinate a,c diamide + Phosphate + 2 H+ + ADP  (cytoplasm)
   Genes: SAP1_RS33075

87. cob(II)yrinic acid a,c-diamide reductase
   2 Cob(II)yrinate a,c diamide + Nicotinamide adenine dinucleotide - reduced → 2 Cob(I)yrinate a,c diamide + H+ + Nicotinamide adenine dinucleotide  (cytoplasm)

88. cob(I)yrinic acid a,c-diamide adenosyltransferase, EC 2.5.1.17
   ATP + Cob(I)yrinate a,c diamide + H+ → Inorganic triphosphate + Adenosyl cobyrinate diamide  (cytoplasm)
   Genes: SAP1_RS33065

89. adenosylcobyric acid synthase (glutamine-hydrolysing), EC 6.3.5.10
   4 H2O + 4 L-Glutamine + Adenosyl cobyrinate diamide + 4 ATP → adenosyl-cobyric acid + 4 L-Glutamate + 4 Phosphate + 4 H+ + 4 ADP  (cytoplasm)
   Genes: SAP1_RS33080

90. adenosylcobinamide-phosphate synthase, EC 6.3.1.10
   1-Aminopropan-2-ol + ATP + adenosyl-cobyric acid → Adenosyl cobinamide + Phosphate + ADP + H+  (cytoplasm)
   Genes: SAP1_RS33085

91. Adenosyl cobinamide kinase, EC 2.7.1.156
   Adenosyl cobinamide + ATP → Adenosyl cobinamide phosphate + H+ + ADP  (cytoplasm)
   Genes: SAP1_RS31150

92. Adenosyl cobinamide phosphate guanyltransferase, EC 2.7.7.62
   GTP + H+ + Adenosyl cobinamide phosphate → Adenosine-GDP-cobinamide + Diphosphate  (cytoplasm)
   Genes: SAP1_RS31150

93. Adenosylcobalamin 5'-phosphate synthase, EC 2.7.8.26
   Adenosine-GDP-cobinamide + N1-(alpha-D-ribosyl)-5,6-dimethylbenzimidazole → H+ + GMP + Adenosylcobalamin  (cytoplasm)
   Genes: SAP1_RS31120

94. Cobinamide adenyltransferase, EC 2.5.1.17
   ATP + Cobinamide + H+ ⇌ Adenosyl cobinamide + Inorganic triphosphate  (cytoplasm)
   Genes: SAP1_RS33065

95. adenosylcobinamide-phosphate synthase, EC 6.3.1.10
   adenosyl-cobyric acid + ATP + D-1-Aminopropan-2-ol O-phosphate → Phosphate + H+ + Adenosyl cobinamide phosphate + ADP  (cytoplasm)
   Genes: SAP1_RS33085

96. sirohydrochlorin cobaltochelatase, EC 4.99.1.3
   dihydrosirohydrochlorin + Co2+ → cobalt-precorrin 2 + 3 H+  (cytoplasm)
   Genes: SAP1_RS11260 or SAP1_RS33025

97. cobalt-precorrin-2 C20-methyltransferase, EC 2.1.1.151
   cobalt-precorrin 2 + S-Adenosyl-L-methionine → S-Adenosyl-L-homocysteine + H+ + cobalt-precorrin 3  (cytoplasm)
   Genes: SAP1_RS33055

98. cobalt-precorrin-3B C17-methyltransferase, EC 2.1.1.131
   S-Adenosyl-L-methionine + cobalt-precorrin 3 → S-Adenosyl-L-homocysteine + cobalt-precorrin 4  (cytoplasm)
   Genes: SAP1_RS33035

99. cobalt-precorrin-4 C11-methyltransferase, EC 2.1.1.133
   S-Adenosyl-L-methionine + cobalt-precorrin 4 → S-Adenosyl-L-homocysteine + cobalt-precorrin 5 + H+  (cytoplasm)
   Genes: SAP1_RS33045

100. cobalt-precorrin-5 C1-methyltransferase, EC 2.1.1.-
   H2O + cobalt-precorrin 5 + S-Adenosyl-L-methionine → Acetaldehyde + H+ + cobalt-precorrin 6 + S-Adenosyl-L-homocysteine  (cytoplasm)
   Genes: SAP1_RS33035

101. cobalt-precorrin-6A reductase, EC 1.3.1.54
   cobalt-precorrin 6 + H+ + Nicotinamide adenine dinucleotide phosphate - reduced → cobalt-dihydro-precorrin 6 + Nicotinamide adenine dinucleotide phosphate  (cytoplasm)
   Genes: SAP1_RS08520

102. sirohydrochlorin dehydrogenase (NAD), EC 1.3.1.76
   dihydrosirohydrochlorin + Nicotinamide adenine dinucleotide → sirohydrochlorin + Nicotinamide adenine dinucleotide - reduced + H+  (cytoplasm)
   Genes: SAP1_RS34990